Tyrosine, Tryptophan, and Phenylalanine Metabolism in Acidovorax caeni R 24608
Subsystem of EMBL GEMs Acidovorax caeni R 24608, a genome-scale metabolic model of Acidovorax caeni R 24608. It holds 20 reactions and 27 genes.
The model file names no subsystems; reactions are grouped by the subsystem or pathway that their identifiers have in BiGG, VMH, KEGG or MetaCyc, so a group may be only a fragment of its pathway.

1. 3-deoxy-D-arabino-heptulosonate 7-phosphate synthetase (DDPA), EC 2.5.1.54
   D-Erythrose 4-phosphate + H2O + Phosphoenolpyruvate => 2-Dehydro-3-deoxy-D-arabino-heptonate 7-phosphate + Phosphate  (cytosol)
   Genes: WP_054255410.1

2. 3-dehydroquinate synthase (DHQS), EC 4.2.3.4
   2-Dehydro-3-deoxy-D-arabino-heptonate 7-phosphate => 3-Dehydroquinate + Phosphate  (cytosol)
   Genes: WP_054256988.1

3. 3-dehydroquinate dehydratase, irreversible (DHQTi), EC 4.2.1.10
   3-Dehydroquinate => 3-Dehydroshikimate + H2O  (cytosol)
   Genes: WP_054256417.1

4. Shikimate dehydrogenase (SHK3Dr), EC 1.1.1.282
   3-Dehydroshikimate + H+ + NADPH <=> NADP+ + Shikimate  (cytosol)
   Genes: WP_054255403.1

5. Shikimate kinase (SHKK), EC 2.7.1.71
   ATP + Shikimate => ADP + H+ + Shikimate 5-phosphate  (cytosol)
   Genes: WP_054256989.1

6. 3-phosphoshikimate 1-carboxyvinyltransferase (PSCVT), EC 2.5.1.19
   Phosphoenolpyruvate + Shikimate 5-phosphate <=> 5-O-(1-Carboxyvinyl)-3-phosphoshikimate + Phosphate  (cytosol)
   Genes: WP_054255761.1 or WP_054255762.1

7. Chorismate synthase (CHORS), EC 4.2.3.5
   5-O-(1-Carboxyvinyl)-3-phosphoshikimate => Chorismate + Phosphate  (cytosol)
   Genes: WP_054257281.1

8. Anthranilate synthase (ANS), EC 4.1.3.27
   Chorismate + L-Glutamine => Anthranilate + L-Glutamate + H+ + Pyruvate  (cytosol)
   Genes: WP_054256179.1 and WP_054256181.1

9. Anthranilate phosphoribosyltransferase (ANPRT), EC 2.4.2.18
   Anthranilate + 5-Phospho-alpha-D-ribose 1-diphosphate => Diphosphate + N-(5-Phospho-D-ribosyl)anthranilate  (cytosol)
   Genes: WP_054254943.1 or WP_054255956.1 or WP_082366678.1

10. Phosphoribosylanthranilate isomerase (irreversible) (PRAIi), EC 5.3.1.24
   N-(5-Phospho-D-ribosyl)anthranilate => 1-(2-Carboxyphenylamino)-1-deoxy-D-ribulose 5-phosphate  (cytosol)
   Genes: WP_054255585.1

11. Indole-3-glycerol-phosphate synthase (IGPS), EC 4.1.1.48
   1-(2-Carboxyphenylamino)-1-deoxy-D-ribulose 5-phosphate + H+ => C'-(3-Indolyl)-glycerol 3-phosphate + CO2 + H2O  (cytosol)
   Genes: WP_054255902.1

12. Tryptophan synthase (indoleglycerol phosphate) (TRPS1), EC 4.2.1.20
   C'-(3-Indolyl)-glycerol 3-phosphate + L-Serine => Glyceraldehyde 3-phosphate + H2O + L-Tryptophan  (cytosol)
   Genes: WP_054255974.1 or (WP_054255583.1 and WP_054255584.1)

13. Tryptophanase (L-tryptophan) (TRPAS2), EC 4.1.99.1
   H2O + L-Tryptophan <=> Indole + Ammonium + Pyruvate  (cytosol)
   Genes: WP_054257503.1

14. Tryptophan synthase (indole) (TRPS2), EC 4.2.1.20
   Indole + L-Serine => H2O + L-Tryptophan  (cytosol)
   Genes: WP_054255584.1

15. Tryptophan synthase (indoleglycerol phosphate) (TRPS3), EC 4.2.1.20
   C'-(3-Indolyl)-glycerol 3-phosphate => Glyceraldehyde 3-phosphate + Indole  (cytosol)
   Genes: WP_054255583.1

16. Phenylalanine transaminase (PHETA1), EC 2.6.1.9
   2-Oxoglutarate + L-Phenylalanine <=> L-Glutamate + Phenylpyruvate  (cytosol)
   Genes: WP_054255017.1 or WP_054255073.1 or WP_054256109.1 or WP_054256191.1 or WP_054257177.1 or WP_054257180.1 or WP_082366650.1

17. Tyrosine transaminase (TYRTA), EC 2.6.1.1, 2.6.1.5, 2.6.1.57
   2-Oxoglutarate + L-Tyrosine <=> 3-(4-Hydroxyphenyl)pyruvate + L-Glutamate  (cytosol)
   Genes: WP_054255017.1 or WP_054255073.1 or WP_054256191.1 or WP_054257177.1 or WP_082366650.1

18. Chorismate mutase (CHORM), EC 5.4.99.5
   Chorismate => Prephenate  (cytosol)
   Genes: WP_054255760.1

19. Prephenate dehydrogenase (PPND), EC 1.3.1.12
   NAD+ + Prephenate => 3-(4-Hydroxyphenyl)pyruvate + CO2 + NADH  (cytosol)
   Genes: WP_054255761.1

20. Prephenate dehydratase (PPNDH), EC 4.2.1.91
   H+ + Prephenate => CO2 + H2O + Phenylpyruvate  (cytosol)
   Genes: WP_054255760.1